De Novo Triacylglycerol Biosynthesis TG(i-24:0/i-16:0/a-13:0) (SMP0043102, PW044006)

Organism: Homo sapiens
Category: Metabolic

Description
A triglyceride (TG, triacylglycerol, TAG, or triacylglyceride) is an ester derived from glycerol and three fatty acids. Triglycerides are the main constituents of body fat in humans and other animals, as well as vegetable fat. They are also present in the blood to enable the bidirectional transference of adipose fat and blood glucose from the liver, and are a major component of human skin oils. (Wikipedia) De novo biosynthesis of triglycerides is also known as the phosphatidic acid pathway, and it is mainly associated with the liver and adipose tissue. All membrane-localized enzymes are coloured dark green in the image. First, dihydroxyacetone phosphate (or glycerone phosphate) from glycolysis is used by the cytosolic enzyme glycerol-3-phosphate dehydrogenase [NAD(+)] to synthesize sn-glycerol 3-phosphate. Second, the mitochondrial outer membrane enzyme glycerol-3-phosphate acyltransferase esterifies an acyl-group to the sn-1 position of sn-glycerol 3-phosphate to form 1-acyl-sn-glycerol 3-phosphate (lysophosphatidic acid or LPA). The next three steps are localized to the endoplasmic reticulum membrane. The enzyme 1-acyl-sn-glycerol-3-phosphate acyltransferase converts LPA into phosphatidic acid (1,2-diacyl-sn-glycerol 3-phosphate) by esterifying an acyl-group to the sn-2 position of the glycerol backbone. Next, magnesium-dependent phosphatidate phosphatase catalyzes the conversion of phosphatidic acid into diacylglycerol. Last, the enzyme diacylglycerol O-acyltransferase synthesizes triacylglycerol from diacylglycerol and a fatty acyl-CoA.

Reactions and transport
1. NADH + Dihydroxyacetone phosphate + Hydrogen Ion => NAD + Glycerol 3-phosphate; enzyme: Glycerol-3-phosphate dehydrogenase [NAD(+)], cytoplasmic (GPD1)
2. Isotetracosanoyl-CoA + Glycerol 3-phosphate => Coenzyme A + LPA(i-24:0/0:0); enzyme: Glycerol-3-phosphate acyltransferase 1, mitochondrial (GPAM)
3. Isohexadecanoyl-CoA + LPA(i-24:0/0:0) => Coenzyme A + PA(i-24:0/i-16:0); enzyme: 1-acyl-sn-glycerol-3-phosphate acyltransferase alpha (AGPAT1)
4. Water + PA(i-24:0/i-16:0) => DG(i-24:0/i-16:0/0:0) + Phosphate; enzyme: Phosphatidate phosphatase LPIN1 (LPIN1)
5. Anteisotridecanoyl-CoA + DG(i-24:0/i-16:0/0:0) => Coenzyme A + TG(i-24:0/i-16:0/a-13:0); enzyme: Diacylglycerol O-acyltransferase 1 (DGAT1)

Linked pathways
Glycolysis via Dihydroxyacetone phosphate

Proteins
Glycerol-3-phosphate acyltransferase 1, mitochondrial (GPAM, Q9HCL2); Glycerol-3-phosphate dehydrogenase [NAD(+)], cytoplasmic (GPD1, P21695); 1-acyl-sn-glycerol-3-phosphate acyltransferase alpha (AGPAT1, Q99943); Diacylglycerol O-acyltransferase 1 (DGAT1, O75907); Phosphatidate phosphatase LPIN1 (LPIN1, Q14693)

Metabolites
Anteisotridecanoyl-CoA; Coenzyme A; DG(i-24:0/i-16:0/0:0); Dihydroxyacetone phosphate; Glycerol 3-phosphate; Hydrogen Ion; Isohexadecanoyl-CoA; Isotetracosanoyl-CoA; LPA(i-24:0/0:0); NAD; NADH; PA(i-24:0/i-16:0); Phosphate; TG(i-24:0/i-16:0/a-13:0); Water

References
PMID 18238778, PMID 21873652, PMID 16214399, PMID 8944226, PMID 24549054, PMID 7772607, PMID 14702039, PMID 17974005